AGORA2 Blautia nov ERR1022338, a genome-scale metabolic model of Blautia nov ERR1022338: subsystems with one or two reactions

Fatty acid oxidation
1. Acetyl Coenzyme A Acp Transacylase (ACOATA), EC 2.3.1.38
   acyl carrier protein + Acetyl-CoA <-> Acetyl-ACP + CoA  (cytosol)
   Genes: ERR1022338.contigs.RAST.CDS.1891 and ERR1022338.contigs.RAST.CDS.1887
2. Malonyl Coenzyme A-Acp Transacylase (MCOATA), EC 2.3.1.85
   acyl carrier protein + Malonyl-CoA <-> CoA + Malonyl-[acyl-carrier protein]  (cytosol)
   Genes: ERR1022338.contigs.RAST.CDS.1889

Glutathione metabolism
1. Alanyl Aminopeptidase (Cys-Gly) (AMPTASECG), EC 3.4.11.1, 3.4.11.2, 3.4.11.23, 3.4.13.-, 3.4.13.18
   L-cysteinylglycine + H2O -> L-cysteine + Glycine  (cytosol)
   Genes: (ERR1022338.contigs.RAST.CDS.1411 or ERR1022338.contigs.RAST.CDS.3148) or ERR1022338.contigs.RAST.CDS.1109
2. Gamma-glutamyltransferase (GGTA), EC 2.3.2.2
   L-cysteinylglycine + L-glutamate -> Reduced glutathione + H2O  (cytosol)

Benzoate degradation
1. 4-carboxymuconolactone decarboxylase (CMLDC), EC 4.1.1.44
   2-Carboxy-2,5-dihydro-5-oxofuran-2-acetate + H+ -> 5-Oxo-4,5-dihydrofuran-2-acetate + CO2  (cytosol)
   Genes: ERR1022338.contigs.RAST.CDS.1282

Methane metabolism
1. Coenzyme B:coenzyme M:methanophenazine oxidoreductase (COBCOMOX), EC 1.8.98.1
   CoM-S-S-CoB + Dihydromethanophenazine <-> Coenzyme B + Coenzyme M + Methanophenazine  (cytosol)
   Genes: ERR1022338.contigs.RAST.CDS.3835 or ERR1022338.contigs.RAST.CDS.3834 or ERR1022338.contigs.RAST.CDS.3833

Nucleotide sugar metabolism
1. Glucose-1-Phosphate Thymidylyltransferase (G1PTT), EC 2.7.7.24
   dTTP + D-Glucose 1-phosphate + H+ -> dTDP-glucose(2-) + Diphosphate  (cytosol)
   Genes: ERR1022338.contigs.RAST.CDS.687
2. DTDPglucose 4, 6-Dehydratase (TDPGDH), EC 4.2.1.46
   dTDP-glucose(2-) -> dTDP-4-dehydro-6-deoxy-alpha-D-glucose(2-) + H2O  (cytosol)
   Genes: ERR1022338.contigs.RAST.CDS.688

Lipopolysaccharide biosynthesis
1. Glucosyltransferase IV, reversible (GLCTR4r), EC 2.4.1.-
   phosphate + Sucrose <-> D-Fructose + D-Glucose 1-phosphate  (cytosol)
   Genes: ERR1022338.contigs.RAST.CDS.3218 or ERR1022338.contigs.RAST.CDS.1603
2. dTDP-4-dehydrorhamnose reductase, reversible (TDPDRRr), EC 1.1.1.133
   dTDP-4-dehydro-6-deoxy-L-mannose(2-) + H+ + NADPH <-> dTDP-L-rhamnose + NADP+  (cytosol)
   Genes: ERR1022338.contigs.RAST.CDS.689 or ERR1022338.contigs.RAST.CDS.3109

tRNA Charging
1. glutamyl-tRNA reductase (GLUTRR), EC 1.2.1.70
   L-Glutamyl-tRNA(Glu) + H+ + NADPH -> L-Glutamate 1-semialdehyde + NADP+ + tRNA (Glu)  (cytosol)
   Genes: ERR1022338.contigs.RAST.CDS.1367
2. Glutamyl-tRNA synthetase (GLUTRS), EC 6.1.1.17
   ATP + L-glutamate + tRNA (Glu) -> AMP + L-Glutamyl-tRNA(Glu) + Diphosphate  (cytosol)
   Genes: ERR1022338.contigs.RAST.CDS.972

Tetrahydrobiopterin metabolism
1. GTP Cyclohydrolase I (GTPCI), EC 3.5.4.16
   GTP + H2O -> 7,8-dihydroneopterin 3-triphosphate(4-) + Formate + H+  (cytosol)
   Genes: ERR1022338.contigs.RAST.CDS.1085

Squalene and cholesterol synthesis
1. Isopentenyl-Diphosphate D-Isomerase (IPDDI), EC 5.3.3.2
   Isopentenyl diphosphate <-> Dimethylallyl diphosphate  (cytosol)
   Genes: ERR1022338.contigs.RAST.CDS.2754

Oxidative phosphorylation
1. Inorganic Diphosphatase (PPA), EC 3.6.1.1
   H2O + Diphosphate -> H+ + 2 phosphate  (cytosol)
   Genes: ERR1022338.contigs.RAST.CDS.710 or ERR1022338.contigs.RAST.CDS.2240

Selenoamino acid metabolism
1. Selenophosphate Synthase (SELNPS), EC 2.7.9.3
   ATP + H2O + Selenide -> AMP + phosphate + Selenophosphate  (cytosol)
   Genes: ERR1022338.contigs.RAST.CDS.2975

Naphthalene degradation
1. Acetyl-CoA:acetoacetyl-CoA transferase, alpha subunit (EC 2.8.3.8) (SNCOAT), EC 2.8.3.-
   Naphthyl-2-methyl-succinic acid + Succinyl-CoA <-> Naphthyl-2-methyl-succinyl-CoA + Succinate  (cytosol)
   Genes: unknown gene and ERR1022338.contigs.RAST.CDS.382

ROS detoxification
1. hydrogen peroxide reductase (thioredoxin) (THIORDXi), EC 1.11.1.7
   Hydrogen peroxide + Reduced thioredoxin -> 2 H2O + Oxidized thioredoxin  (cytosol)
   Genes: ERR1022338.contigs.RAST.CDS.3554 or ERR1022338.contigs.RAST.CDS.3550 or ERR1022338.contigs.RAST.CDS.3420